1408438.3 (emmamglass/ProbioticsAndWomensHealth): Pentose and glucuronate interconversions
Organism: Hutsoniella sourekii ATCC 700629
4 reactions and 7 genes.
The model file names no subsystems; reactions are grouped by the subsystem or pathway that their identifiers have in BiGG, VMH, KEGG or MetaCyc, so a group may be only a fragment of its pathway.
Gene identifiers with a prefix, such as tkr:C7K43_03385, appear to be sequence matches in KEGG and can belong to other species.

1. 2,5-dioxopentanoate:NADP+ 5-oxidoreductase (rxn00196_c), EC 1.2.1.26, 1.2.1.3
   2,5-Dioxopentanoate + NADP + H2O ⇌ NADPH + 2-Oxoglutarate + 2 H+  (cytosol)
   Genes: tkr:C7K43_03385 or phar:NCTC13077_00186

2. GALU (rxn38117_c), EC 2.7.7.9
   UTP + Glucose-1-phosphate ⇌ PPi + UDP-glucose  (cytosol)
   Genes: adc:FOC79_02550 or adc:FOC79_01010

3. 2,3-cis-polyol(DPN) dehydrogenase (C3-5) (rxn37675_c), EC 1.1.1.9
   Xylitol + NAD ⇌ D-Lyxulose + NADH + H+  (cytosol)
   Genes: aun:AWM73_07920 or marr:BKP56_10670

4. 2-Dehydro-3-deoxy-D-gluconate:NAD+ 5-oxidoreductase (rxn01124_c), EC 1.1.1.125, 1.1.1.127
   NAD + 2-keto-3-deoxygluconate ⇌ 2,5-Diketo-3-deoxy-D-gluconate + NADH + H+  (cytosol)
   Genes: aur:HMPREF9243_0219